Gut microbiome atlas model msp_0078: Lysine biosynthesis
Organism: Prevotella sp. CAG:732 (metagenomic species pangenome msp_0078)
15 reactions.
The model file names no subsystems; reactions are grouped by the subsystem or pathway that their identifiers have in BiGG, VMH, KEGG or MetaCyc, so a group may be only a fragment of its pathway.

1. N6-Acetyl-LL-2,6-diaminoheptanedioate amidohydrolase, EC 3.5.1.47
   H2O + N-acetyl-LL-2,6-diaminopimelate → Acetate + LL-2,6-Diaminopimelate  (cytosol)

2. N-Succinyl-LL-2,6-diaminoheptanedioate amidohydrolase, EC 3.5.1.18
   H2O + N-Succinyl-L-2,6-diaminopimelate ⇌ Succinate + LL-2,6-Diaminopimelate  (cytosol)

3. LL-2,6-Diaminoheptanedioate 2-epimerase, EC 5.1.1.7
   LL-2,6-Diaminopimelate ⇌ meso-2,6-Diaminopimelate  (cytosol)

4. meso-2,6-Diaminoheptanedioate carboxy-lyase, EC 4.1.1.20
   H+ + meso-2,6-Diaminopimelate → CO2 + L-Lysine  (cytosol)

5. N6-(L-1,3-Dicarboxypropyl)-L-lysine:NAD+ oxidoreductase, EC 1.5.1.7
   NADH + 2-Oxoglutarate + L-Lysine + H+ → H2O + NAD + Saccharopine  (cytosol)

6. meso-2,6-diaminoheptanedioate:NADP+ oxidoreductase (deaminating), EC 1.4.1.16
   H2O + NADP + meso-2,6-Diaminopimelate ⇌ NADPH + NH3 + H+ + L-2-Amino-6-oxopimelate  (cytosol)

7. UDP-N-acetylmuramoyl-L-alanyl-D-glutamate:meso-2,6-, EC 6.3.2.13
   ATP + meso-2,6-Diaminopimelate + UDP-N-acetylmuramoyl-L-alanyl-D-glutamate → ADP + Phosphate + H+ + UDP-N-acetylmuramoyl-L-alanyl-D-gamma-glutamyl-meso-2-6-diaminopimelate  (cytosol)

8. UDP-N-acetylmuramoyl-L-alanyl-D-glutamyl-meso-2,6-, EC 6.3.2.10, 6.3.2.15
   ATP + Ala-Ala + UDP-N-acetylmuramoyl-L-alanyl-D-gamma-glutamyl-meso-2-6-diaminopimelate → ADP + Phosphate + H+ + UDP-N-acetylmuramoyl-L-alanyl-D-glutamyl-6-carboxy-L-lysyl-D-alanyl- D-alanine  (cytosol)

9. LL-2,6-diaminoheptanedioate:2-oxoglutarate aminotransferase, EC 2.6.1.83
   2-Oxoglutarate + LL-2,6-Diaminopimelate → H2O + L-Glutamate + H+ + tetrahydrodipicolinate  (cytosol)

10. Acetyl-L,L-diaminopimelate aminotransferase, EC 2.6.1.-
   2-Oxoglutarate + N-acetyl-LL-2,6-diaminopimelate ⇌ L-Glutamate + L-2-Acetamido-6-oxopimelate  (cytosol)

11. N-Succinyl-L-2,6-diaminoheptanedioate:2-ocoglytarate, EC 2.6.1.17
   2-Oxoglutarate + N-Succinyl-L-2,6-diaminopimelate ⇌ L-Glutamate + N-Succinyl-L-2-amino-6-oxopimelate  (cytosol)

12. Succinyl-CoA:2,3,4,5-tetrahydropyridine-2,6-dicarboxylate, EC 2.3.1.117
   CoA + N-Succinyl-L-2-amino-6-oxopimelate → H2O + Succinyl-CoA + tetrahydrodipicolinate  (cytosol)

13. 2,3,4,5-Tetrahydrodipicolinate:NAD+ oxidoreductase, EC 1.3.1.26
   NAD + tetrahydrodipicolinate ⇌ NADH + H+ + Dihydrodipicolinate  (cytosol)

14. 2,3,4,5-Tetrahydrodipicolinate:NADP+ oxidoreductase, EC 1.3.1.26
   NADP + tetrahydrodipicolinate ⇌ NADPH + H+ + Dihydrodipicolinate  (cytosol)

15. Acetyl-CoA:L-2,3,4,5-tetrahydrodipicolinate N2-acetyltransferase, EC 2.3.1.89
   H2O + Acetyl-CoA + tetrahydrodipicolinate ⇌ CoA + L-2-Acetamido-6-oxopimelate  (cytosol)